One subsystem of AGORA2 Salmonella enterica subsp enterica serovar Dublin str SL1438, a genome-scale metabolic model of Salmonella enterica subsp enterica serovar Dublin str SL1438, version 2.01: 7 reactions and 10 genes.

1. Carnityl-CoA dehydratse, EC 4.2.1.149
   L-Carnitinyl-CoA ⇌ crotonobetainyl-CoA + Water  (cytosol)
   Genes: SEEDSL_RS47245 or WP_000004383.1

2. 2,3-dihydroxybenzoate adenylate synthase, EC 2.7.7.58
   2,3-Dihydroxybenzoate + ATP + proton → (2,3-Dihydroxybenzoyl)adenylate + Diphosphate  (cytosol)
   Genes: SEEDSL_RS29340

3. Protein arginine iminohydrolase
   L-Arginyl-Protein + Water + proton ⇌ Ammonium + Protein L-citrulline  (cytosol)
   Genes: SEEDSL_RS40055

4. NADPH protein-disulfide oxidoreductase
   Nicotinamide adenine dinucleotide phosphate + Protein dithiol ⇌ proton + Nicotinamide adenine dinucleotide phosphate - reduced + Protein disulfide  (cytosol)
   Genes: SEEDSL_RS27240

5. Tricarballylate oxidase
   Ubiquinone-8 + Tricarballylate → cis-Aconitate + Ubiquinol-8  (cytosol)
   Genes: SEEDSL_RS28880 and SEEDSL_RS28885

6. triphosphoribosyl-dephospho-CoA synthase
   ATP + Dephospho-CoA + proton ⇌ Adenine + 2-(5-triphosphoribosyl)-3-dephospho-CoA  (cytosol)
   Genes: SEEDSL_RS29975 or WP_000706208.1

7. Peptide-methionine thioredoxin-disulfide S-oxidoreductase
   Water + Peptide-L-methionine + Oxidized thioredoxin ⇌ Peptide-L-methionine (R)-S-oxide + Reduced thioredoxin  (cytosol)
   Genes: SEEDSL_RS35310

Genes: SEEDSL_RS47245, WP_000004383.1, SEEDSL_RS29340, SEEDSL_RS40055, SEEDSL_RS27240, SEEDSL_RS28880, SEEDSL_RS28885, SEEDSL_RS29975, WP_000706208.1, SEEDSL_RS35310

Subsystem: Others